Tyrosine metabolism in Bacillus atrophaeus (strain 1942)
Subsystem of Path2Models BMID000000140542, a genome-scale metabolic model of Bacillus atrophaeus (strain 1942). It holds 6 reactions and 6 genes.
The model assigns no subsystems; reactions are grouped by the KEGG pathway of their KEGG reaction, so a group may be only a fragment of its pathway. Arrows are two-way because the pipeline did not curate directions.

- 2 H(+) + succinate(2-) + NADPH <-> 4-oxobutanoate + H2O + NADP(+) in the intracellular. Succinate-semialdehyde:NADP+ oxidoreductase (EC 1.2.1.16, 1.2.1.79), encoded by BATR1942_20665 or MetaCyc_GHTA_4176_MONOMER.
- 2 H(+) + NADH(2-) + succinate(2-) <-> 4-oxobutanoate + H2O + NAD(+) in the intracellular. Succinate-semialdehyde:NAD+ oxidoreductase (EC 1.2.1.16, 1.2.1.24), encoded by BATR1942_20665.
- 3,4-dihydroxyphenylethyleneglycol + NAD(+) <-> H(+) + NADH(2-) + 3,4-dihydroxymandelaldehyde in the intracellular. 3,4-dihydroxyphenylethyleneglycol:NAD+ oxidoreductase (EC 1.1.1.1), encoded by BATR1942_01965 or BATR1942_20355.
- 2-oxoglutarate + L-tyrosine zwitterion <-> 3-(4-hydroxyphenyl)pyruvate + L-glutamate in the intracellular. L-tyrosine:2-oxoglutarate aminotransferase (EC 2.6.1.1, 2.6.1.5, 2.6.1.57, 2.6.1.9), encoded by BATR1942_09045 or BATR1942_09180.
- H(+) + H2O + dioxygen + L-tyrosine zwitterion <-> H(+) + NH4(+) + 3-(4-hydroxyphenyl)pyruvate + hydrogen peroxide in the intracellular. L-Tyrosine:oxygen oxidoreductase (deaminating) (EC 1.4.3.2), encoded by BATR1942_09045 or BATR1942_09180.
- pyruvate + L-tyrosine zwitterion <-> 3-(4-hydroxyphenyl)pyruvate + L-alanine zwitterion in the intracellular. L-tyrosine:pyruvate aminotransferase (EC 2.6.1.58), encoded by BATR1942_09045 or BATR1942_09180.

Genes: BATR1942_20665, MetaCyc_GHTA_4176_MONOMER, BATR1942_01965, BATR1942_20355, BATR1942_09045, BATR1942_09180